Cardiolipin Biosynthesis CL(i-14:0/19:0/i-20:0/24:0) (PW333932)

Organism: Mus musculus
Category: Metabolic
Propagated by homology from PW247483

Summary
Cardiolipin (CL) is an important component of the inner mitochondrial membrane where it constitutes about 20% of the total lipid composition. It is essential for the optimal function of numerous enzymes that are involved in mitochondrial energy metabolism (Wikipedia). Cardiolipin biosynthesis occurs mainly in the mitochondria, but there also exists an alternative synthesis route for CDP-diacylglycerol that takes place in the endoplasmic reticulum. This second route may supplement this pathway. All membrane-localized enzymes are coloured dark green in the image. First, dihydroxyacetone phosphate (or glycerone phosphate) from glycolysis is used by the cytosolic enzyme glycerol-3-phosphate dehydrogenase [NAD(+)] to synthesize sn-glycerol 3-phosphate. Second, the mitochondrial outer membrane enzyme glycerol-3-phosphate acyltransferase esterifies an acyl-group to the sn-1 position of sn-glycerol 3-phosphate to form 1-acyl-sn-glycerol 3-phosphate (lysophosphatidic acid or LPA). Third, the enzyme 1-acyl-sn-glycerol-3-phosphate acyltransferase converts LPA into phosphatidic acid (PA or 1,2-diacyl-sn-glycerol 3-phosphate) by esterifying an acyl-group to the sn-2 position of the glycerol backbone. PA is then transferred to the inner mitochondrial membrane to continue cardiolipin synthesis. Fourth, magnesium-dependent phosphatidate cytidylyltransferase catalyzes the conversion of PA into CDP-diacylglycerol. Fifth, CDP-diacylglycerol--glycerol-3-phosphate 3-phosphatidyltransferase synthesizes phosphatidylglycerophosphate (PGP). Sixth, phosphatidylglycerophosphatase and protein-tyrosine phosphatase dephosphorylates PGP to form phosphatidylglycerol (PG). Last, cardiolipin synthase catalyzes the synthesis of cardiolipin by transferring a phosphatidyl group from a second CDP-diacylglycerol to PG. It requires a divalent metal cation cofactor.

Reactions among these elements
1. Dihydroxyacetone phosphate + NADH => Glycerol 3-phosphate + NAD; catalyst: Glycerol-3-phosphate dehydrogenase [NAD(+)], cytoplasmic (Gpd1)
2. Isotetradecanoyl-CoA + Glycerol 3-phosphate => Coenzyme A + LysoPA(i-14:0/0:0); catalyst: Glycerol-3-phosphate acyltransferase

Proteins
Glycerol-3-phosphate dehydrogenase [NAD(+)], cytoplasmic (Gpd1, P13707); Glycerol-3-phosphate dehydrogenase [NAD(+)], cytoplasmic (Gpd1, Q5DTS5); 1-Acyl-sn-glycerol-3-phosphate acyltransferase epsilon (Agpat5, Q9D1E8); 1-acyl-sn-glycerol-3-phosphate acyltransferase epsilon (Agpat5, Q8CGN6); Phosphatidate cytidylyltransferase 2 (Cds2, Q99L43); Phosphatidate cytidylyltransferase 2 (Cds2, Q6NSU1); CDP-diacylglycerol--glycerol-3-phosphate 3-phosphatidyltransferase, mitochondrial (Pgs1, Q8BHF7); CDP-diacylglycerol--glycerol-3-phosphate 3-phosphatidyltransferase, mitochondrial (Pgs1, Q8R4R7); Phosphatidylglycerophosphatase and protein-tyrosine phosphatase 1 (Ptpmt1, Q66GT5); Phosphatidylglycerophosphatase and protein-tyrosine phosphatase 1 (Ptpmt1, Q9D622); Glycerol-3-phosphate acyltransferase; Cardiolipin synthase

Genes in the diagram
Gpam, Crls1

Metabolites
Coenzyme A; Cytidine monophosphate; Cytidine triphosphate; Dihydroxyacetone phosphate; Glycerol 3-phosphate; Hydrogen Ion; Isotetradecanoyl-CoA; LysoPA(i-14:0/0:0); NAD; NADH; Nonadecanoyl-CoA; PG(16:0/16:0); Phosphate; Pyrophosphate; Water